Pyrimidine metabolism in an organism or community that the file does not name
Subsystem of HOT1A3_carveme_annotations_nogap_model_SEED_model (wosnat/HOT1A3-model), a genome-scale metabolic model of an organism or community that the file does not name. It holds 42 reactions and 33 genes.
The model file names no subsystems; reactions are grouped by the subsystem or pathway that their identifiers have in BiGG, VMH, KEGG or MetaCyc, so a group may be only a fragment of its pathway.

1. ATP:CMP phosphotransferase, EC 2.7.4.14, 2.7.4.25
   ATP + CMP + H+ <=> ADP + CDP  (cytosol_0)
   Genes: ACZ81_RS10675

2. 2'-Deoxycytidine diphosphate:oxidized-thioredoxin 2'-oxidoreductase, EC 1.17.4.1
   CDP + trdrd => H2O + dCDP + trdox  (cytosol_0)
   Genes: ACZ81_RS02285 or ACZ81_RS10700 or ACZ81_RS02350 or ACZ81_RS10705 or ACZ81_RS04330

3. ATP dCDP phosphotransferase, EC 2.7.4.6
   ATP + dCDP <=> ADP + dCTP  (cytosol_0)
   Genes: ACZ81_RS12780 or ACZ81_RS13495

4. dCTP aminohydrolase, EC 3.5.4.13
   H2O + H+ + dCTP => NH3 + dUTP  (cytosol_0)
   Genes: ACZ81_RS12115

5. ATP dUDP phosphotransferase, EC 2.7.4.6
   ATP + dUDP <=> ADP + dUTP  (cytosol_0)
   Genes: ACZ81_RS12780 or ACZ81_RS13495

6. dCTP nucleotidohydrolase, EC 3.6.1.12, 3.6.1.65, 3.6.1.9
   H2O + dCTP => PPi + 2 H+ + dCMP  (cytosol_0)
   Genes: ACZ81_RS03565

7. ATP dCMP phosphotransferase, EC 2.7.4.14, 2.7.4.25
   ATP + H+ + dCMP <=> ADP + dCDP  (cytosol_0)
   Genes: ACZ81_RS10675

8. 2'-Deoxycytidine 5'-monophosphate phosphohydrolase, EC 3.1.3.-, 3.1.3.5
   H2O + dCMP => Phosphate + Deoxycytidine  (cytosol_0)
   Genes: ACZ81_RS11245

9. Deoxycytidine aminohydrolase, EC 3.5.4.14, 3.5.4.5
   H2O + H+ + Deoxycytidine => NH3 + Deoxyuridine  (cytosol_0)
   Genes: ACZ81_RS09645

10. ATP:deoxyuridine 5'-phosphotransferase, EC 2.7.1.21
   ATP + Deoxyuridine => ADP + H+ + dUMP  (cytosol_0)
   Genes: ACZ81_RS13960

11. ATP dUMP phosphotransferase, EC 2.7.4.4, 2.7.4.9
   ATP + H+ + dUMP <=> ADP + dUDP  (cytosol_0)
   Genes: ACZ81_RS04840

12. 2 Deoxyuridine 5 monophosphate phosphohydrolase, EC 3.1.3.5
   H2O + dUMP => Phosphate + Deoxyuridine  (cytosol_0)
   Genes: ACZ81_RS11245

13. 5,10-Methylenetetrahydrofolate:dUMP C-methyltransferase, EC 2.1.1.45
   5-10-Methylenetetrahydrofolate + dUMP => dTMP + Dihydrofolate  (cytosol_0)
   Genes: ACZ81_RS02825

14. Thymidylate 5'-phosphohydrolase, EC 3.1.3.35, 3.1.3.5
   H2O + dTMP => Phosphate + Thymidine  (cytosol_0)
   Genes: ACZ81_RS11245

15. ATP:thymidine 5'-phosphotransferase, EC 2.7.1.21
   ATP + Thymidine => ADP + H+ + dTMP  (cytosol_0)
   Genes: ACZ81_RS13960

16. ATP:dTMP phosphotransferase, EC 2.7.4.12, 2.7.4.13, 2.7.4.9
   ATP + H+ + dTMP <=> ADP + dTDP  (cytosol_0)
   Genes: ACZ81_RS08590

17. ATP dTDP phosphotransferase, EC 2.7.4.6
   ATP + dTDP <=> ADP + TTP  (cytosol_0)
   Genes: ACZ81_RS12780 or ACZ81_RS13495

18. NADPH oxidized thioredoxin oxidoreductase, EC 1.6.4.5, 1.8.1.9
   NADPH + H+ + trdox <=> NADP + trdrd  (cytosol_0)
   Genes: ACZ81_RS02285 or ACZ81_RS15795 or ACZ81_RS04330 or ACZ81_RS02350 or ACZ81_RS09235

19. 2 Deoxyuridine 5 diphosphate oxidized thioredoxin 2 oxidoreductase, EC 1.17.4.1
   UDP + trdrd => H2O + dUDP + trdox  (cytosol_0)
   Genes: ACZ81_RS10700 or ACZ81_RS02285 or ACZ81_RS10705 or ACZ81_RS04330 or ACZ81_RS02350

20. ATP CDP phosphotransferase, EC 2.7.4.6
   ATP + CDP <=> ADP + CTP  (cytosol_0)
   Genes: ACZ81_RS13495 or ACZ81_RS12780

21. CTP phosphohydrolase, EC 3.6.1.15, 3.6.1.5
   H2O + CTP => Phosphate + H+ + CDP  (cytosol_0)
   Genes: ACZ81_RS19755 or ACZ81_RS02185

22. CTP diphosphohydrolase diphosphate forming, EC 3.6.1.-, 3.6.1.65, 3.6.1.8
   H2O + CTP => PPi + CMP + 2 H+  (cytosol_0)
   Genes: ACZ81_RS03565

23. (S)-Dihydroorotate amidohydrolase, EC 3.5.2.3
   H2O + S-Dihydroorotate <=> H+ + N-Carbamoyl-L-aspartate  (cytosol_0)
   Genes: ACZ81_RS18105 or ACZ81_RS01845

24. GTP:cytidine 5'-phosphotransferase, EC 2.7.1.-, 2.7.1.48
   GTP + Cytidine => GDP + CMP + H+  (cytosol_0)
   Genes: ACZ81_RS16760

25. UDP phosphohydrolase, EC 3.6.1.5, 3.6.1.6
   H2O + UDP => Phosphate + 2 H+ + UMP  (cytosol_0)
   Genes: ACZ81_RS02160

26. ATP UMP phosphotransferase, EC 2.7.4.14, 2.7.4.22, 2.7.4.4
   ATP + H+ + UMP <=> ADP + UDP  (cytosol_0)
   Genes: ACZ81_RS04840 or ACZ81_RS10675

27. hydrogen carbonate L glutamine amido ligase ADP forming carbamate phosphorylating, EC 6.3.5.5
   H2O + 2 ATP + L-Glutamine + H2CO3 => 2 ADP + Phosphate + L-Glutamate + 2 H+ + Carbamoylphosphate  (cytosol_0)
   Genes: ACZ81_RS07090 or ACZ81_RS07085 or ACZ81_RS01845

28. Carbamoyl-phosphate:L-aspartate carbamoyltransferase, EC 2.1.3.2
   L-Aspartate + Carbamoylphosphate => Phosphate + H+ + N-Carbamoyl-L-aspartate  (cytosol_0)
   Genes: ACZ81_RS01845

29. ATP:cytidine 5'-phosphotransferase, EC 2.7.1.-, 2.7.1.213, 2.7.1.48
   ATP + Cytidine => ADP + CMP + H+  (cytosol_0)
   Genes: ACZ81_RS16760

30. Cytidine ribohydrolase, EC 3.2.2.3, 3.2.2.8
   H2O + Cytidine <=> D-Ribose + Cytosine  (cytosol_0)
   Genes: ACZ81_RS14570

31. Uridine ribohydrolase, EC 3.2.2.3, 3.2.2.8
   H2O + Uridine <=> Uracil + D-Ribose  (cytosol_0)
   Genes: ACZ81_RS14570

32. UMP diphosphate phospho alpha D ribosyltransferase, EC 2.4.2.9
   Uracil + PRPP => PPi + H+ + UMP  (cytosol_0)
   Genes: ACZ81_RS13980

33. S dihydroorotate fumarate oxidoreductase, EC 1.3.3.1, 1.3.98.1
   O2 + S-Dihydroorotate => H2O2 + Orotate  (cytosol_0)
   Genes: ACZ81_RS10255

34. Orotidine 5 phosphate diphosphate phospho alpha D ribosyl transferase, EC 2.4.2.10
   PRPP + Orotate => PPi + H+ + Orotidylic acid  (cytosol_0)
   Genes: ACZ81_RS19750

35. orotidine 5 phosphate carboxy lyase UMP forming, EC 4.1.1.23
   H+ + Orotidylic acid => CO2 + UMP  (cytosol_0)
   Genes: ACZ81_RS10640

36. Cytidine aminohydrolase, EC 3.5.4.5
   H2O + H+ + Cytidine => NH3 + Uridine  (cytosol_0)
   Genes: ACZ81_RS09645

37. GTP:uridine 5'-phosphotransferase, EC 2.7.1.48
   GTP + Uridine => GDP + H+ + UMP  (cytosol_0)
   Genes: ACZ81_RS16760

38. ATP:uridine 5'-phosphotransferase, EC 2.7.1.48
   ATP + Uridine => ADP + H+ + UMP  (cytosol_0)
   Genes: ACZ81_RS16760

39. ATP UDP phosphotransferase, EC 2.7.4.6
   ATP + UDP <=> ADP + UTP  (cytosol_0)
   Genes: ACZ81_RS13495 or ACZ81_RS12780

40. Uridine triphosphate pyrophosphohydrolase, EC 3.6.1.19, 3.6.1.8
   H2O + UTP => PPi + 2 H+ + UMP  (cytosol_0)
   Genes: ACZ81_RS01140 or ACZ81_RS03565

41. UTP L glutamine amido ligase ADP forming, EC 6.3.4.2
   H2O + ATP + L-Glutamine + UTP => ADP + Phosphate + L-Glutamate + CTP + 2 H+  (cytosol_0)
   Genes: ACZ81_RS04580

42. UTP:ammonia ligase(ADP-forming), EC 6.3.4.2
   ATP + NH3 + UTP => ADP + Phosphate + CTP + 2 H+  (cytosol_0)
   Genes: ACZ81_RS04580

Genes: ACZ81_RS10675, ACZ81_RS12780, ACZ81_RS13495, ACZ81_RS11245, ACZ81_RS10640, ACZ81_RS19750, ACZ81_RS18105, ACZ81_RS01845, ACZ81_RS16760, ACZ81_RS01140, ACZ81_RS03565, ACZ81_RS13960, ACZ81_RS13980, ACZ81_RS14570, ACZ81_RS04580, ACZ81_RS19755, ACZ81_RS02185, ACZ81_RS02160, ACZ81_RS07090, ACZ81_RS07085, ACZ81_RS12115, ACZ81_RS04840, ACZ81_RS09645, ACZ81_RS10255, ACZ81_RS02285, ACZ81_RS10700, ACZ81_RS02350, ACZ81_RS10705, ACZ81_RS04330, ACZ81_RS08590, ACZ81_RS15795, ACZ81_RS09235, ACZ81_RS02825